One subsystem of KBase model GCF_000785105.2, a genome-scale metabolic model of Lentilactobacillus curieae: 16 reactions and 16 genes.
The model file names no subsystems; reactions are grouped by the subsystem or pathway that their identifiers have in BiGG, VMH, KEGG or MetaCyc, so a group may be only a fragment of its pathway.

1. L-Arginine iminohydrolase, EC 3.5.3.6
   H2O + L-Arginine -> NH3 + Citrulline  (cytosol)
   Genes: PL11_RS02520

2. N2-Acetyl-L-ornithine:2-oxoglutarate aminotransferase, EC 2.6.1.11
   2-Oxoglutarate + N-Acetylornithine <-> L-Glutamate + 2-Acetamido-5-oxopentanoate  (cytosol)
   Genes: PL11_RS02630

3. ATP:L-glutamate 5-phosphotransferase, EC 2.7.2.11
   ATP + L-Glutamate <-> ADP + L-Glutamyl 5-phosphate  (cytosol)
   Genes: PL11_RS05230

4. L-glutamate-5-semialdehyde:NADP+ 5-oxidoreductase (phosphorylating), EC 1.2.1.41
   NADPH + H+ + L-Glutamyl 5-phosphate -> NADP + Phosphate + L-Glutamate5-semialdehyde  (cytosol)
   Genes: PL11_RS05225

5. L-glutamate 5-semialdehyde dehydratase (spontaneous)
   L-Glutamate5-semialdehyde -> H2O + H+ + 1-Pyrroline-5-carboxylate  (cytosol)

6. L-Proline:NADP+ 5-oxidoreductase, EC 1.5.1.2
   NADP + L-Proline <-> NADPH + 2 H+ + 1-Pyrroline-5-carboxylate  (cytosol)
   Genes: PL11_RS07410

7. L-Proline:NAD+ 5-oxidoreductase, EC 1.5.1.2
   NAD + L-Proline <-> NADH + 2 H+ + 1-Pyrroline-5-carboxylate  (cytosol)
   Genes: PL11_RS07410

8. Acetyl-CoA:L-glutamate N-acetyltransferase, EC 2.3.1.1
   Acetyl-CoA + L-Glutamate -> CoA + H+ + N-Acetyl-L-glutamate  (cytosol)
   Genes: PL11_RS02640

9. N2-Acetyl-L-ornithine:L-glutamate N-acetyltransferase, EC 2.3.1.35
   L-Glutamate + N-Acetylornithine <-> Ornithine + N-Acetyl-L-glutamate  (cytosol)
   Genes: PL11_RS02640

10. N2-Acetyl-L-ornithine amidohydrolase, EC 3.5.1.14, 3.5.1.16
   H2O + N-Acetylornithine <-> Acetate + Ornithine  (cytosol)
   Genes: PL11_RS00215 and PL11_RS06085 and PL11_RS01170

11. Carbamoyl-phosphate:L-ornithine carbamoyltransferase, EC 2.1.3.3
   Ornithine + Carbamoylphosphate -> Phosphate + H+ + Citrulline  (cytosol)
   Genes: PL11_RS02515

12. L-ornithine carboxy-lyase (putrescine-forming), EC 4.1.1.17
   Ornithine + H+ -> CO2 + Putrescine  (cytosol)

13. ATP:N-acetyl-L-glutamate 5-phosphotransferase, EC 2.7.2.8
   ATP + N-Acetyl-L-glutamate <-> ADP + n-acetylglutamyl-phosphate  (cytosol)
   Genes: PL11_RS02635

14. N-acetyl-L-glutamate-5-semialdehyde:NADP+ 5-oxidoreductase (phosphrylating), EC 1.2.1.38
   NADPH + H+ + n-acetylglutamyl-phosphate -> NADP + Phosphate + 2-Acetamido-5-oxopentanoate  (cytosol)
   Genes: PL11_RS02645

15. Urea-1-carboxylate amidohydrolase, EC 3.5.1.54
   H2O + 3 H+ + Allophanate -> 2 CO2 + 2 NH3  (cytosol)
   Genes: PL11_RS02850 and PL11_RS02855

16. Agmatine iminohydrolase, EC 3.5.3.12
   H2O + Agmatine -> NH3 + N-Carbamoylputrescine  (cytosol)
   Genes: PL11_RS02965 and PL11_RS02955

Genes: PL11_RS05230, PL11_RS02640, PL11_RS02520, PL11_RS02630, PL11_RS02635, PL11_RS07410, PL11_RS00215, PL11_RS06085, PL11_RS01170, PL11_RS05225, PL11_RS02645, PL11_RS02850, PL11_RS02855, PL11_RS02965, PL11_RS02955, PL11_RS02515

Subsystem: Arginine and proline metabolism